# Other glycan degradation - Agrobacterium sp. RAC06
KEGG pathway agc00511
Organism: Agrobacterium sp. RAC06 (Prokaryotes > Bacteria > Alphaproteobacteria > Agrobacterium)
Projected from a reference pathway through KEGG orthologs, so not all of it need apply to this organism.
Class: Metabolism > Glycan biosynthesis and metabolism

Genes:
lacZ (BSY240_3353): beta-galactosidase [K01190; EC 3.2.1.23]
BSY240_3717: glycosyl hydrolase family 20, catalytic domain protein [K12373; EC 3.2.1.52]
BSY240_468: glycosyl hydrolases 2 family protein [K01192; EC 3.2.1.25]
